Phenylalanine, tyrosine and tryptophan biosynthesis - Acinetobacter sp. ASP199
KEGG pathway acaq00400
Organism: Acinetobacter sp. ASP199 (Prokaryotes > Bacteria > other Gammaproteobacteria > Acinetobacter)
Projected from a reference pathway through KEGG orthologs, so not all of it need apply to this organism.
Only part of this genome's gene assignments is listed here.
Class: Metabolism > Amino acid metabolism

Reactions
* 2-Dehydro-3-deoxy-D-arabino-heptonate 7-phosphate => 3-Dehydroquinate. 2-Dehydro-3-deoxy-D-arabino-heptonate 7-phosphate <=> 3-Dehydroquinate + Orthophosphate (R03083, EC 4.2.3.4). Catalysed by 3-dehydroquinate synthase: aroB (IHE35_13180).
* 3-Dehydroquinate <=> 3-Dehydroshikimate. 3-Dehydroquinate <=> 3-Dehydroshikimate + H2O (R03084, EC 4.2.1.10). Catalysed by 3-dehydroquinate dehydratase II: aroQ (IHE35_06425).
* Shikimate => Shikimate 3-phosphate. ATP + Shikimate <=> ADP + Shikimate 3-phosphate (R02412, EC 2.7.1.71). Catalysed by shikimate kinase: aroK (IHE35_13185).
* Chorismate => Anthranilate. Chorismate + Ammonia <=> Anthranilate + Pyruvate + H2O (R00985, EC 4.1.3.27). Catalysed by anthranilate synthase component I: IHE35_01200.
* Chorismate => Anthranilate. Chorismate + L-Glutamine <=> Anthranilate + Pyruvate + L-Glutamate (R00986, EC 4.1.3.27). Catalysed by anthranilate synthase component I: IHE35_01200.
* Chorismate <=> Prephenate (R01715, EC 5.4.99.5). Catalysed by chorismate mutase / prephenate dehydratase: pheA (IHE35_09225).
* Prephenate => Phenylpyruvate. Prephenate <=> Phenylpyruvate + H2O + CO2 (R01373, EC 4.2.1.51). Catalysed by chorismate mutase / prephenate dehydratase: pheA.
* Phenylpyruvate <=> L-Phenylalanine. L-Phenylalanine + 2-Oxoglutarate <=> Phenylpyruvate + L-Glutamate (R00694, EC 2.6.1.1). Catalysed by aspartate aminotransferase: IHE35_09670.
* 3-(4-Hydroxyphenyl)pyruvate <=> L-Tyrosine. L-Tyrosine + 2-Oxoglutarate <=> 3-(4-Hydroxyphenyl)pyruvate + L-Glutamate (R00734, EC 2.6.1.1). Catalysed by aspartate aminotransferase: IHE35_09670.
* L-Arogenate => L-Phenylalanine. L-Arogenate <=> L-Phenylalanine + H2O + CO2 (R00691, EC 4.2.1.51). Catalysed by chorismate mutase / prephenate dehydratase: pheA.
